Metabolic pathways - Nitrosococcus oceani (part 1 of 7)
KEGG pathway noc01100
Organism: Nitrosococcus oceani (Prokaryotes > Bacteria > other Gammaproteobacteria > Nitrosococcus)
Projected from a reference pathway through KEGG orthologs, so not all of it need apply to this organism.
Class: Pathway map

Fatty acid biosynthesis, elongation (module M00083, complete in this genome)
1) Acetyl-[acyl-carrier protein] + Malonyl-[acyl-carrier protein] <=> Acetoacetyl-[acp]. Acetyl-[acyl-carrier protein] + Malonyl-[acyl-carrier protein] <=> Acetoacetyl-[acp] + CO2 + Acyl-carrier protein (R04355, EC 2.3.1.179, 2.3.1.41). Catalysed by 3-oxoacyl-[acyl-carrier-protein] synthase I: Noc_1777; 3-oxoacyl-[acyl-carrier-protein] synthase II: Noc_1663.
2) Acetoacetyl-[acp] <=> (3R)-3-Hydroxybutanoyl-[acyl-carrier protein]. (3R)-3-Hydroxybutanoyl-[acyl-carrier protein] + NADP+ <=> Acetoacetyl-[acp] + NADPH + H+ (R04533, EC 1.1.1.100). Catalysed by 3-oxoacyl-[acyl-carrier protein] reductase: Noc_1665.
3) (3R)-3-Hydroxybutanoyl-[acyl-carrier protein] <=> But-2-enoyl-[acyl-carrier protein]. (3R)-3-Hydroxybutanoyl-[acyl-carrier protein] <=> But-2-enoyl-[acyl-carrier protein] + H2O (R04428, EC 4.2.1.59). Catalysed by 3-hydroxyacyl-[acyl-carrier protein] dehydratase / trans-2-decenoyl-[acyl-carrier protein] isomerase: Noc_2113; 3-hydroxyacyl-[acyl-carrier-protein] dehydratase: Noc_0818.
4) But-2-enoyl-[acyl-carrier protein] <=> Butyryl-[acp]. Butyryl-[acp] + NAD+ <=> But-2-enoyl-[acyl-carrier protein] + NADH + H+ (R04429, EC 1.3.1.9). Catalysed by enoyl-[acyl-carrier protein] reductase I: Noc_1769. Alternatively: Butyryl-[acp] + NADP+ <=> But-2-enoyl-[acyl-carrier protein] + NADPH + H+ (R04430, EC 1.3.1.10). Catalysed by enoyl-[acyl-carrier protein] reductase I: Noc_1769.
5) Butyryl-[acp] + Malonyl-[acyl-carrier protein] <=> 3-Oxohexanoyl-[acp]. Butyryl-[acp] + Malonyl-[acyl-carrier protein] <=> 3-Oxohexanoyl-[acp] + CO2 + Acyl-carrier protein (R04952, EC 2.3.1.179, 2.3.1.41). Catalysed by 3-oxoacyl-[acyl-carrier-protein] synthase I: Noc_1777; 3-oxoacyl-[acyl-carrier-protein] synthase II: Noc_1663.
6) 3-Oxohexanoyl-[acp] <=> (3R)-3-Hydroxyhexanoyl-[acyl-carrier protein]. (3R)-3-Hydroxyhexanoyl-[acyl-carrier protein] + NADP+ <=> 3-Oxohexanoyl-[acp] + NADPH + H+ (R04953, EC 1.1.1.100). Catalysed by 3-oxoacyl-[acyl-carrier protein] reductase: Noc_1665.
7) (3R)-3-Hydroxyhexanoyl-[acyl-carrier protein] <=> trans-Hex-2-enoyl-[acp]. (3R)-3-Hydroxyhexanoyl-[acyl-carrier protein] <=> trans-Hex-2-enoyl-[acp] + H2O (R04954, EC 4.2.1.59). Catalysed by 3-hydroxyacyl-[acyl-carrier protein] dehydratase / trans-2-decenoyl-[acyl-carrier protein] isomerase: Noc_2113; 3-hydroxyacyl-[acyl-carrier-protein] dehydratase: Noc_0818.
8) trans-Hex-2-enoyl-[acp] <=> Hexanoyl-[acp]. Hexanoyl-[acp] + NAD+ <=> trans-Hex-2-enoyl-[acp] + NADH + H+ (R04955, EC 1.3.1.9). Catalysed by enoyl-[acyl-carrier protein] reductase I: Noc_1769. Alternatively: Hexanoyl-[acp] + NADP+ <=> trans-Hex-2-enoyl-[acp] + NADPH + H+ (R04956, EC 1.3.1.10). Catalysed by enoyl-[acyl-carrier protein] reductase I: Noc_1769.
9) Hexanoyl-[acp] + Malonyl-[acyl-carrier protein] <=> 3-Oxooctanoyl-[acp]. Hexanoyl-[acp] + Malonyl-[acyl-carrier protein] <=> 3-Oxooctanoyl-[acp] + CO2 + Acyl-carrier protein (R04957, EC 2.3.1.179, 2.3.1.41). Catalysed by 3-oxoacyl-[acyl-carrier-protein] synthase I: Noc_1777; 3-oxoacyl-[acyl-carrier-protein] synthase II: Noc_1663.
10) 3-Oxooctanoyl-[acp] <=> (3R)-3-Hydroxyoctanoyl-[acyl-carrier protein]. (3R)-3-Hydroxyoctanoyl-[acyl-carrier protein] + NADP+ <=> 3-Oxooctanoyl-[acp] + NADPH + H+ (R04536, EC 1.1.1.100). Catalysed by 3-oxoacyl-[acyl-carrier protein] reductase: Noc_1665.
11) (3R)-3-Hydroxyoctanoyl-[acyl-carrier protein] <=> trans-Oct-2-enoyl-[acp]. (3R)-3-Hydroxyoctanoyl-[acyl-carrier protein] <=> trans-Oct-2-enoyl-[acp] + H2O (R04537, EC 4.2.1.59). Catalysed by 3-hydroxyacyl-[acyl-carrier protein] dehydratase / trans-2-decenoyl-[acyl-carrier protein] isomerase: Noc_2113; 3-hydroxyacyl-[acyl-carrier-protein] dehydratase: Noc_0818.
12) trans-Oct-2-enoyl-[acp] <=> Octanoyl-[acp]. Octanoyl-[acp] + NAD+ <=> trans-Oct-2-enoyl-[acp] + NADH + H+ (R04958, EC 1.3.1.9). Catalysed by enoyl-[acyl-carrier protein] reductase I: Noc_1769. Alternatively: Octanoyl-[acp] + NADP+ <=> trans-Oct-2-enoyl-[acp] + NADPH + H+ (R04959, EC 1.3.1.10). Catalysed by enoyl-[acyl-carrier protein] reductase I: Noc_1769.
13) Octanoyl-[acp] + Malonyl-[acyl-carrier protein] <=> 3-Oxodecanoyl-[acp]. Octanoyl-[acp] + Malonyl-[acyl-carrier protein] <=> 3-Oxodecanoyl-[acp] + CO2 + Acyl-carrier protein (R04960, EC 2.3.1.179, 2.3.1.41). Catalysed by 3-oxoacyl-[acyl-carrier-protein] synthase I: Noc_1777; 3-oxoacyl-[acyl-carrier-protein] synthase II: Noc_1663.
14) 3-Oxodecanoyl-[acp] <=> (3R)-3-Hydroxydecanoyl-[acyl-carrier protein]. (3R)-3-Hydroxydecanoyl-[acyl-carrier protein] + NADP+ <=> 3-Oxodecanoyl-[acp] + NADPH (R04534, EC 1.1.1.100). Catalysed by 3-oxoacyl-[acyl-carrier protein] reductase: Noc_1665.
15) (3R)-3-Hydroxydecanoyl-[acyl-carrier protein] <=> trans-Dec-2-enoyl-[acp]. (3R)-3-Hydroxydecanoyl-[acyl-carrier protein] <=> trans-Dec-2-enoyl-[acp] + H2O (R04535, EC 4.2.1.59). Catalysed by 3-hydroxyacyl-[acyl-carrier protein] dehydratase / trans-2-decenoyl-[acyl-carrier protein] isomerase: Noc_2113; 3-hydroxyacyl-[acyl-carrier-protein] dehydratase: Noc_0818.
16) trans-Dec-2-enoyl-[acp] <=> Decanoyl-[acp]. Decanoyl-[acp] + NAD+ <=> trans-Dec-2-enoyl-[acp] + NADH + H+ (R04961, EC 1.3.1.9). Catalysed by enoyl-[acyl-carrier protein] reductase I: Noc_1769. Alternatively: Decanoyl-[acp] + NADP+ <=> trans-Dec-2-enoyl-[acp] + NADPH + H+ (R04962, EC 1.3.1.10). Catalysed by enoyl-[acyl-carrier protein] reductase I: Noc_1769.
17) Decanoyl-[acp] + Malonyl-[acyl-carrier protein] <=> 3-Oxododecanoyl-[acp]. Decanoyl-[acp] + Malonyl-[acyl-carrier protein] <=> 3-Oxododecanoyl-[acp] + CO2 + Acyl-carrier protein (R04963, EC 2.3.1.179, 2.3.1.41). Catalysed by 3-oxoacyl-[acyl-carrier-protein] synthase I: Noc_1777; 3-oxoacyl-[acyl-carrier-protein] synthase II: Noc_1663.
18) 3-Oxododecanoyl-[acp] <=> (3R)-3-Hydroxydodecanoyl-[acyl-carrier protein]. (3R)-3-Hydroxydodecanoyl-[acyl-carrier protein] + NADP+ <=> 3-Oxododecanoyl-[acp] + NADPH + H+ (R04964, EC 1.1.1.100). Catalysed by 3-oxoacyl-[acyl-carrier protein] reductase: Noc_1665.
19) (3R)-3-Hydroxydodecanoyl-[acyl-carrier protein] <=> trans-Dodec-2-enoyl-[acp]. (3R)-3-Hydroxydodecanoyl-[acyl-carrier protein] <=> trans-Dodec-2-enoyl-[acp] + H2O (R04965, EC 4.2.1.59). Catalysed by 3-hydroxyacyl-[acyl-carrier protein] dehydratase / trans-2-decenoyl-[acyl-carrier protein] isomerase: Noc_2113; 3-hydroxyacyl-[acyl-carrier-protein] dehydratase: Noc_0818.
20) trans-Dodec-2-enoyl-[acp] <=> Dodecanoyl-[acyl-carrier protein]. Dodecanoyl-[acyl-carrier protein] + NAD+ <=> trans-Dodec-2-enoyl-[acp] + NADH + H+ (R04724, EC 1.3.1.9). Catalysed by enoyl-[acyl-carrier protein] reductase I: Noc_1769. Alternatively: Dodecanoyl-[acyl-carrier protein] + NADP+ <=> trans-Dodec-2-enoyl-[acp] + NADPH + H+ (R04725, EC 1.3.1.10). Catalysed by enoyl-[acyl-carrier protein] reductase I: Noc_1769.
21) Dodecanoyl-[acyl-carrier protein] + Malonyl-[acyl-carrier protein] <=> 3-Oxotetradecanoyl-[acp]. Dodecanoyl-[acyl-carrier protein] + Malonyl-[acyl-carrier protein] <=> 3-Oxotetradecanoyl-[acp] + CO2 + Acyl-carrier protein (R04726, EC 2.3.1.179, 2.3.1.41). Catalysed by 3-oxoacyl-[acyl-carrier-protein] synthase I: Noc_1777; 3-oxoacyl-[acyl-carrier-protein] synthase II: Noc_1663.
22) 3-Oxotetradecanoyl-[acp] <=> (3R)-3-Hydroxytetradecanoyl-[acyl-carrier protein]. (3R)-3-Hydroxytetradecanoyl-[acyl-carrier protein] + NADP+ <=> 3-Oxotetradecanoyl-[acp] + NADPH + H+ (R04566, EC 1.1.1.100). Catalysed by 3-oxoacyl-[acyl-carrier protein] reductase: Noc_1665.
23) (3R)-3-Hydroxytetradecanoyl-[acyl-carrier protein] <=> trans-Tetradec-2-enoyl-[acp]. (3R)-3-Hydroxytetradecanoyl-[acyl-carrier protein] <=> trans-Tetradec-2-enoyl-[acp] + H2O (R04568, EC 4.2.1.59). Catalysed by 3-hydroxyacyl-[acyl-carrier protein] dehydratase / trans-2-decenoyl-[acyl-carrier protein] isomerase: Noc_2113; 3-hydroxyacyl-[acyl-carrier-protein] dehydratase: Noc_0818.
24) trans-Tetradec-2-enoyl-[acp] <=> Tetradecanoyl-[acp]. Tetradecanoyl-[acp] + NAD+ <=> trans-Tetradec-2-enoyl-[acp] + NADH + H+ (R04966, EC 1.3.1.9). Catalysed by enoyl-[acyl-carrier protein] reductase I: Noc_1769. Alternatively: Tetradecanoyl-[acp] + NADP+ <=> trans-Tetradec-2-enoyl-[acp] + NADPH + H+ (R04967, EC 1.3.1.10). Catalysed by enoyl-[acyl-carrier protein] reductase I: Noc_1769.
25) Tetradecanoyl-[acp] + Malonyl-[acyl-carrier protein] <=> 3-Oxohexadecanoyl-[acp]. Tetradecanoyl-[acp] + Malonyl-[acyl-carrier protein] <=> 3-Oxohexadecanoyl-[acp] + CO2 + Acyl-carrier protein (R04968, EC 2.3.1.179, 2.3.1.41). Catalysed by 3-oxoacyl-[acyl-carrier-protein] synthase I: Noc_1777; 3-oxoacyl-[acyl-carrier-protein] synthase II: Noc_1663.
26) 3-Oxohexadecanoyl-[acp] <=> (3R)-3-Hydroxypalmitoyl-[acyl-carrier protein]. (3R)-3-Hydroxypalmitoyl-[acyl-carrier protein] + NADP+ <=> 3-Oxohexadecanoyl-[acp] + NADPH + H+ (R04543, EC 1.1.1.100). Catalysed by 3-oxoacyl-[acyl-carrier protein] reductase: Noc_1665.
27) (3R)-3-Hydroxypalmitoyl-[acyl-carrier protein] <=> trans-Hexadec-2-enoyl-[acp]. (3R)-3-Hydroxypalmitoyl-[acyl-carrier protein] <=> trans-Hexadec-2-enoyl-[acp] + H2O (R04544, EC 4.2.1.59). Catalysed by 3-hydroxyacyl-[acyl-carrier protein] dehydratase / trans-2-decenoyl-[acyl-carrier protein] isomerase: Noc_2113; 3-hydroxyacyl-[acyl-carrier-protein] dehydratase: Noc_0818.
28) trans-Hexadec-2-enoyl-[acp] <=> Hexadecanoyl-[acp]. Hexadecanoyl-[acp] + NAD+ <=> trans-Hexadec-2-enoyl-[acp] + NADH + H+ (R04969, EC 1.3.1.9). Catalysed by enoyl-[acyl-carrier protein] reductase I: Noc_1769. Alternatively: Hexadecanoyl-[acp] + NADP+ <=> trans-Hexadec-2-enoyl-[acp] + NADPH + H+ (R04970, EC 1.3.1.10). Catalysed by enoyl-[acyl-carrier protein] reductase I: Noc_1769.

beta-Oxidation (module M00087, complete in this genome)
1) Palmitoyl-CoA <=> trans-Hexadec-2-enoyl-CoA. Palmitoyl-CoA + FAD <=> trans-Hexadec-2-enoyl-CoA + FADH2 (R01279, EC 1.3.99.-). Catalysed by acyl-CoA dehydrogenase: Noc_1735.
2) trans-Hexadec-2-enoyl-CoA <=> (S)-3-Hydroxyhexadecanoyl-CoA. (S)-3-Hydroxyhexadecanoyl-CoA <=> trans-Hexadec-2-enoyl-CoA + H2O (R04738, EC 4.2.1.17). Catalysed by 3-hydroxyacyl-CoA dehydrogenase / enoyl-CoA hydratase / 3-hydroxybutyryl-CoA epimerase: Noc_0826, Noc_1733.
3) (S)-3-Hydroxyhexadecanoyl-CoA <=> 3-Oxopalmitoyl-CoA. (S)-3-Hydroxyhexadecanoyl-CoA + NAD+ <=> 3-Oxopalmitoyl-CoA + NADH + H+ (R04737, EC 1.1.1.35). Catalysed by 3-hydroxyacyl-CoA dehydrogenase / enoyl-CoA hydratase / 3-hydroxybutyryl-CoA epimerase: Noc_0826, Noc_1733.
4) 3-Oxopalmitoyl-CoA <=> Tetradecanoyl-CoA + Acetyl-CoA. Tetradecanoyl-CoA + Acetyl-CoA <=> CoA + 3-Oxopalmitoyl-CoA (R03991, EC 2.3.1.16). Catalysed by acetyl-CoA acyltransferase: Noc_1734.
5) Tetradecanoyl-CoA <=> trans-Tetradec-2-enoyl-CoA. Tetradecanoyl-CoA + FAD <=> trans-Tetradec-2-enoyl-CoA + FADH2 (R03990, EC 1.3.99.-). Catalysed by acyl-CoA dehydrogenase: Noc_1735.
6) trans-Tetradec-2-enoyl-CoA <=> (S)-3-Hydroxytetradecanoyl-CoA. (S)-3-Hydroxytetradecanoyl-CoA <=> trans-Tetradec-2-enoyl-CoA + H2O (R04740, EC 4.2.1.17). Catalysed by 3-hydroxyacyl-CoA dehydrogenase / enoyl-CoA hydratase / 3-hydroxybutyryl-CoA epimerase: Noc_0826, Noc_1733.
7) (S)-3-Hydroxytetradecanoyl-CoA <=> 3-Oxotetradecanoyl-CoA. (S)-3-Hydroxytetradecanoyl-CoA + NAD+ <=> 3-Oxotetradecanoyl-CoA + NADH (R04739, EC 1.1.1.35). Catalysed by 3-hydroxyacyl-CoA dehydrogenase / enoyl-CoA hydratase / 3-hydroxybutyryl-CoA epimerase: Noc_0826, Noc_1733.
8) 3-Oxotetradecanoyl-CoA <=> Lauroyl-CoA + Acetyl-CoA. Lauroyl-CoA + Acetyl-CoA <=> CoA + 3-Oxotetradecanoyl-CoA (R03858, EC 2.3.1.16). Catalysed by acetyl-CoA acyltransferase: Noc_1734.
9) Lauroyl-CoA <=> 2-trans-Dodecenoyl-CoA. Lauroyl-CoA + FAD <=> 2-trans-Dodecenoyl-CoA + FADH2 (R03857, EC 1.3.99.-). Catalysed by acyl-CoA dehydrogenase: Noc_1735.
10) 2-trans-Dodecenoyl-CoA <=> (S)-3-Hydroxydodecanoyl-CoA. (S)-3-Hydroxydodecanoyl-CoA <=> 2-trans-Dodecenoyl-CoA + H2O (R04170, EC 4.2.1.17). Catalysed by 3-hydroxyacyl-CoA dehydrogenase / enoyl-CoA hydratase / 3-hydroxybutyryl-CoA epimerase: Noc_0826, Noc_1733.
11) (S)-3-Hydroxydodecanoyl-CoA <=> 3-Oxododecanoyl-CoA. (S)-3-Hydroxydodecanoyl-CoA + NAD+ <=> 3-Oxododecanoyl-CoA + NADH + H+ (R04741, EC 1.1.1.35). Catalysed by 3-hydroxyacyl-CoA dehydrogenase / enoyl-CoA hydratase / 3-hydroxybutyryl-CoA epimerase: Noc_0826, Noc_1733.
12) 3-Oxododecanoyl-CoA <=> Decanoyl-CoA + Acetyl-CoA. Decanoyl-CoA + Acetyl-CoA <=> CoA + 3-Oxododecanoyl-CoA (R04742, EC 2.3.1.16). Catalysed by acetyl-CoA acyltransferase: Noc_1734.
13) Decanoyl-CoA <=> trans-Dec-2-enoyl-CoA. Decanoyl-CoA + FAD <=> trans-Dec-2-enoyl-CoA + FADH2 (R04754, EC 1.3.99.-). Catalysed by acyl-CoA dehydrogenase: Noc_1735.
14) trans-Dec-2-enoyl-CoA <=> (S)-Hydroxydecanoyl-CoA. (S)-Hydroxydecanoyl-CoA <=> trans-Dec-2-enoyl-CoA + H2O (R04744, EC 4.2.1.17). Catalysed by 3-hydroxyacyl-CoA dehydrogenase / enoyl-CoA hydratase / 3-hydroxybutyryl-CoA epimerase: Noc_0826, Noc_1733.
15) (S)-Hydroxydecanoyl-CoA <=> 3-Oxodecanoyl-CoA. Reaction R04743. No gene is listed for this step.
16) 3-Oxodecanoyl-CoA <=> Octanoyl-CoA + Acetyl-CoA. Octanoyl-CoA + Acetyl-CoA <=> CoA + 3-Oxodecanoyl-CoA (R03778, EC 2.3.1.16). Catalysed by acetyl-CoA acyltransferase: Noc_1734.
17) Octanoyl-CoA <=> trans-Oct-2-enoyl-CoA. Octanoyl-CoA + FAD <=> trans-Oct-2-enoyl-CoA + FADH2 (R03777, EC 1.3.99.-). Catalysed by acyl-CoA dehydrogenase: Noc_1735.
18) trans-Oct-2-enoyl-CoA <=> (S)-3-Hydroxyoctanoyl-CoA. (S)-3-Hydroxyoctanoyl-CoA <=> trans-Oct-2-enoyl-CoA + H2O (R04746, EC 4.2.1.17). Catalysed by 3-hydroxyacyl-CoA dehydrogenase / enoyl-CoA hydratase / 3-hydroxybutyryl-CoA epimerase: Noc_0826, Noc_1733.
19) (S)-3-Hydroxyoctanoyl-CoA <=> 3-Oxooctanoyl-CoA. (S)-3-Hydroxyoctanoyl-CoA + NAD+ <=> 3-Oxooctanoyl-CoA + NADH + H+ (R04745, EC 1.1.1.35). Catalysed by 3-hydroxyacyl-CoA dehydrogenase / enoyl-CoA hydratase / 3-hydroxybutyryl-CoA epimerase: Noc_0826, Noc_1733.
20) 3-Oxooctanoyl-CoA <=> Hexanoyl-CoA + Acetyl-CoA. Hexanoyl-CoA + Acetyl-CoA <=> CoA + 3-Oxooctanoyl-CoA (R04747, EC 2.3.1.16). Catalysed by acetyl-CoA acyltransferase: Noc_1734.
21) Hexanoyl-CoA <=> trans-Hex-2-enoyl-CoA. Hexanoyl-CoA + FAD <=> trans-Hex-2-enoyl-CoA + FADH2 (R04751, EC 1.3.99.-). Catalysed by acyl-CoA dehydrogenase: Noc_1735.
22) trans-Hex-2-enoyl-CoA <=> (S)-Hydroxyhexanoyl-CoA. (S)-Hydroxyhexanoyl-CoA <=> trans-Hex-2-enoyl-CoA + H2O (R04749, EC 4.2.1.17). Catalysed by 3-hydroxyacyl-CoA dehydrogenase / enoyl-CoA hydratase / 3-hydroxybutyryl-CoA epimerase: Noc_0826, Noc_1733.
23) (S)-Hydroxyhexanoyl-CoA <=> 3-Oxohexanoyl-CoA. (S)-Hydroxyhexanoyl-CoA + NAD+ <=> 3-Oxohexanoyl-CoA + NADH + H+ (R04748, EC 1.1.1.35). Catalysed by 3-hydroxyacyl-CoA dehydrogenase / enoyl-CoA hydratase / 3-hydroxybutyryl-CoA epimerase: Noc_0826, Noc_1733.
24) 3-Oxohexanoyl-CoA <=> Butanoyl-CoA + Acetyl-CoA. Acetyl-CoA + Butanoyl-CoA <=> CoA + 3-Oxohexanoyl-CoA (R01177, EC 2.3.1.16, 2.3.1.9). Catalysed by acetyl-CoA C-acetyltransferase: Noc_0827, Noc_1891; acetyl-CoA acyltransferase: Noc_1734.
25) Butanoyl-CoA <=> Crotonoyl-CoA. Butanoyl-CoA + FAD <=> FADH2 + Crotonoyl-CoA (R01175, EC 1.3.99.-). Catalysed by acyl-CoA dehydrogenase: Noc_1735.
26) Crotonoyl-CoA <=> (S)-3-Hydroxybutanoyl-CoA. (S)-3-Hydroxybutanoyl-CoA <=> Crotonoyl-CoA + H2O (R03026, EC 4.2.1.17). Catalysed by 3-hydroxyacyl-CoA dehydrogenase / enoyl-CoA hydratase / 3-hydroxybutyryl-CoA epimerase: Noc_0826, Noc_1733.
27) (S)-3-Hydroxybutanoyl-CoA <=> Acetoacetyl-CoA. (S)-3-Hydroxybutanoyl-CoA + NAD+ <=> Acetoacetyl-CoA + NADH + H+ (R01975, EC 1.1.1.35). Catalysed by 3-hydroxyacyl-CoA dehydrogenase / enoyl-CoA hydratase / 3-hydroxybutyryl-CoA epimerase: Noc_0826, Noc_1733.
28) Acetoacetyl-CoA <=> Acetyl-CoA. 2 Acetyl-CoA <=> CoA + Acetoacetyl-CoA (R00238, EC 2.3.1.16, 2.3.1.9). Catalysed by acetyl-CoA C-acetyltransferase: Noc_0827, Noc_1891; acetyl-CoA acyltransferase: Noc_1734.

Reductive pentose phosphate cycle (Calvin cycle) (module M00165, complete in this genome)
1) CO2 + D-Ribulose 1,5-bisphosphate <=> 3-Phospho-D-glycerate. D-Ribulose 1,5-bisphosphate + CO2 + H2O <=> 2 3-Phospho-D-glycerate (R00024, EC 4.1.1.39). Catalysed by ribulose-bisphosphate carboxylase large chain: Noc_0333; ribulose-bisphosphate carboxylase small chain: Noc_0332.
2) 3-Phospho-D-glycerate <=> 3-Phospho-D-glyceroyl phosphate. ATP + 3-Phospho-D-glycerate <=> ADP + 3-Phospho-D-glyceroyl phosphate (R01512, EC 2.7.2.3). Catalysed by phosphoglycerate kinase: Noc_2806.
3) 3-Phospho-D-glyceroyl phosphate <=> D-Glyceraldehyde 3-phosphate. D-Glyceraldehyde 3-phosphate + Orthophosphate + NAD+ <=> 3-Phospho-D-glyceroyl phosphate + NADH + H+ (R01061, EC 1.2.1.12). Catalysed by glyceraldehyde 3-phosphate dehydrogenase (phosphorylating): Noc_2807.
4) D-Glyceraldehyde 3-phosphate <=> Glycerone phosphate (R01015, EC 5.3.1.1). Catalysed by triosephosphate isomerase (TIM): Noc_2566.
5) D-Glyceraldehyde 3-phosphate + Glycerone phosphate <=> D-Fructose 1,6-bisphosphate. D-Fructose 1,6-bisphosphate <=> Glycerone phosphate + D-Glyceraldehyde 3-phosphate (R01068, EC 4.1.2.13). Catalysed by fructose-bisphosphate aldolase, class II: Noc_2804.
6) D-Fructose 1,6-bisphosphate <=> D-Fructose 6-phosphate. D-Fructose 1,6-bisphosphate + H2O <=> D-Fructose 6-phosphate + Orthophosphate (R00762, EC 3.1.3.11). Catalysed by fructose-1,6-bisphosphatase I: Noc_0021.
7) D-Fructose 6-phosphate + D-Glyceraldehyde 3-phosphate <=> D-Erythrose 4-phosphate + D-Xylulose 5-phosphate (R01067, EC 2.2.1.1). Catalysed by transketolase: Noc_0268, Noc_2808.
8) D-Erythrose 4-phosphate + Glycerone phosphate <=> Sedoheptulose 1,7-bisphosphate. Sedoheptulose 1,7-bisphosphate <=> Glycerone phosphate + D-Erythrose 4-phosphate (R01829, EC 4.1.2.13). Catalysed by fructose-bisphosphate aldolase, class II: Noc_2804.
9) From the product of step 7: D-Erythrose 4-phosphate + D-Fructose 6-phosphate <=> Sedoheptulose 7-phosphate + D-Glyceraldehyde 3-phosphate. Sedoheptulose 7-phosphate + D-Glyceraldehyde 3-phosphate <=> D-Erythrose 4-phosphate + D-Fructose 6-phosphate (R08575, EC 2.2.1.2). Catalysed by transaldolase: Noc_0269, Noc_2057.
10) From the product of step 8: Sedoheptulose 1,7-bisphosphate <=> Sedoheptulose 7-phosphate. Reaction R01845. No gene is listed for this step.
11) Sedoheptulose 7-phosphate + D-Glyceraldehyde 3-phosphate <=> D-Ribose 5-phosphate + D-Xylulose 5-phosphate (R01641, EC 2.2.1.1). Catalysed by transketolase: Noc_0268, Noc_2808.
12) D-Ribose 5-phosphate <=> D-Ribulose 5-phosphate (R01056, EC 5.3.1.6). Catalysed by ribose 5-phosphate isomerase A: Noc_2667.
13) From the product of step 11: D-Xylulose 5-phosphate <=> D-Ribulose 5-phosphate. D-Ribulose 5-phosphate <=> D-Xylulose 5-phosphate (R01529, EC 5.1.3.1). Catalysed by ribulose-phosphate 3-epimerase: Noc_2492.
14) D-Ribulose 5-phosphate <=> D-Ribulose 1,5-bisphosphate. ATP + D-Ribulose 5-phosphate <=> ADP + D-Ribulose 1,5-bisphosphate (R01523, EC 2.7.1.19). Catalysed by phosphoribulokinase: Noc_2826.

Pentose phosphate pathway (Pentose phosphate cycle) (module M00004, complete in this genome)
1) beta-D-Glucose 6-phosphate <=> D-Glucono-1,5-lactone 6-phosphate. beta-D-Glucose 6-phosphate + NADP+ <=> D-Glucono-1,5-lactone 6-phosphate + NADPH + H+ (R02736, EC 1.1.1.363, 1.1.1.49). Catalysed by glucose-6-phosphate 1-dehydrogenase: Noc_0772, Noc_2062. Alternatively: beta-D-Glucose 6-phosphate + NAD+ <=> D-Glucono-1,5-lactone 6-phosphate + NADH + H+ (R10907, EC 1.1.1.363). Catalysed by glucose-6-phosphate 1-dehydrogenase: Noc_0772, Noc_2062.
2) D-Glucono-1,5-lactone 6-phosphate <=> 6-Phospho-D-gluconate. D-Glucono-1,5-lactone 6-phosphate + H2O <=> 6-Phospho-D-gluconate (R02035, EC 3.1.1.31). Catalysed by 6-phosphogluconolactonase: Noc_1348.
3) 6-Phospho-D-gluconate <=> D-Ribulose 5-phosphate. 6-Phospho-D-gluconate + NADP+ <=> D-Ribulose 5-phosphate + CO2 + NADPH + H+ (R01528, EC 1.1.1.44). Catalysed by 6-phosphogluconate dehydrogenase: Noc_2061. Alternatively: 6-Phospho-D-gluconate + NAD+ <=> D-Ribulose 5-phosphate + CO2 + NADH + H+ (R10221, EC 1.1.1.343). Catalysed by 6-phosphogluconate dehydrogenase: Noc_2061.
4) D-Ribulose 5-phosphate <=> D-Xylulose 5-phosphate. Reaction R01529 (Noc_2492), as in step 13 of module M00165.
5) From the product of step 3: D-Ribulose 5-phosphate <=> D-Ribose 5-phosphate. Reaction R01056 (Noc_2667), as in step 12 of module M00165.
6) D-Ribose 5-phosphate + D-Xylulose 5-phosphate <=> Sedoheptulose 7-phosphate + D-Glyceraldehyde 3-phosphate. Reaction R01641 (Noc_0268, Noc_2808), as in step 11 of module M00165.
7) Sedoheptulose 7-phosphate + D-Glyceraldehyde 3-phosphate <=> D-Erythrose 4-phosphate + D-Fructose 6-phosphate. Reaction R08575 (Noc_0269, Noc_2057), as in step 9 of module M00165.
8) D-Erythrose 4-phosphate + D-Xylulose 5-phosphate <=> D-Fructose 6-phosphate + D-Glyceraldehyde 3-phosphate. Reaction R01067 (Noc_0268, Noc_2808), as in step 7 of module M00165.
9) D-Fructose 6-phosphate <=> alpha-D-Glucose 6-phosphate. alpha-D-Glucose 6-phosphate <=> D-Fructose 6-phosphate (R13199, EC 5.3.1.9). Catalysed by glucose-6-phosphate isomerase: Noc_0903.
10) alpha-D-Glucose 6-phosphate <=> beta-D-Glucose 6-phosphate (R02739, EC 5.3.1.9). Catalysed by glucose-6-phosphate isomerase: Noc_0903.

Citrate cycle (TCA cycle, Krebs cycle) (module M00009, complete in this genome)
1) Acetyl-CoA + Oxaloacetate <=> Citrate. Citrate + CoA <=> Acetyl-CoA + H2O + Oxaloacetate (R00351, EC 2.3.3.1, 2.3.3.5). Catalysed by citrate synthase: Noc_1267, Noc_2628; 2-methylcitrate synthase: Noc_2628, Noc_2208.
2) Citrate <=> Isocitrate. Citrate <=> cis-Aconitate + H2O (R01325, EC 4.2.1.3). Catalysed by aconitate hydratase: Noc_1788, Noc_2707; aconitate hydratase 2 / 2-methylisocitrate dehydratase: Noc_2103. Then: Isocitrate <=> cis-Aconitate + H2O (R01900, EC 4.2.1.3). Catalysed by aconitate hydratase: Noc_1788, Noc_2707; aconitate hydratase 2 / 2-methylisocitrate dehydratase: Noc_2103. Alternatively: Citrate <=> Isocitrate (R01324, EC 4.2.1.3). Catalysed by aconitate hydratase: Noc_1788, Noc_2707; aconitate hydratase 2 / 2-methylisocitrate dehydratase: Noc_2103.
3) Isocitrate <=> 2-Oxoglutarate. Isocitrate + NADP+ <=> Oxalosuccinate + NADPH + H+ (R01899, EC 1.1.1.42). Catalysed by isocitrate dehydrogenase: Noc_1378. Then: Oxalosuccinate <=> 2-Oxoglutarate + CO2 (R00268, EC 1.1.1.42). Catalysed by isocitrate dehydrogenase: Noc_1378. Alternatively: Isocitrate + NADP+ <=> 2-Oxoglutarate + CO2 + NADPH + H+ (R00267, EC 1.1.1.42). Catalysed by isocitrate dehydrogenase: Noc_1378.
4) 2-Oxoglutarate + Enzyme N6-(lipoyl)lysine => [Dihydrolipoyllysine-residue succinyltransferase] S-succinyldihydrolipoyllysine. 2-Oxoglutarate + Thiamin diphosphate <=> 3-Carboxy-1-hydroxypropyl-ThPP + CO2 (R00621, EC 1.2.4.2). Catalysed by 2-oxoglutarate dehydrogenase E1 component: Noc_0111. Then: 3-Carboxy-1-hydroxypropyl-ThPP + Enzyme N6-(lipoyl)lysine <=> [Dihydrolipoyllysine-residue succinyltransferase] S-succinyldihydrolipoyllysine + Thiamin diphosphate (R03316, EC 1.2.4.2). Catalysed by 2-oxoglutarate dehydrogenase E1 component: Noc_0111. Alternatively: 2-Oxoglutarate + Enzyme N6-(lipoyl)lysine <=> [Dihydrolipoyllysine-residue succinyltransferase] S-succinyldihydrolipoyllysine + CO2 (R01700, EC 1.2.4.2). Catalysed by 2-oxoglutarate dehydrogenase E1 component: Noc_0111.
5) [Dihydrolipoyllysine-residue succinyltransferase] S-succinyldihydrolipoyllysine => Succinyl-CoA + Enzyme N6-(dihydrolipoyl)lysine. Succinyl-CoA + Enzyme N6-(dihydrolipoyl)lysine <=> CoA + [Dihydrolipoyllysine-residue succinyltransferase] S-succinyldihydrolipoyllysine (R02570, EC 2.3.1.61). Catalysed by 2-oxoglutarate dehydrogenase E2 component (dihydrolipoamide succinyltransferase): Noc_0112.
6) Enzyme N6-(dihydrolipoyl)lysine <=> Enzyme N6-(lipoyl)lysine. Enzyme N6-(dihydrolipoyl)lysine + NAD+ <=> Enzyme N6-(lipoyl)lysine + NADH + H+ (R07618, EC 1.8.1.4). Catalysed by dihydrolipoyl dehydrogenase: Noc_0113, Noc_1256, Noc_2109.
7) Succinyl-CoA <=> Succinate. ATP + Succinate + CoA <=> ADP + Orthophosphate + Succinyl-CoA (R00405, EC 6.2.1.5). Catalysed by succinyl-CoA synthetase alpha subunit: Noc_0714; succinyl-CoA synthetase beta subunit: Noc_0713.
8) Succinate <=> Fumarate. Quinone + Succinate <=> Hydroquinone + Fumarate (R02164, EC 1.3.5.1). Catalysed by succinate dehydrogenase flavoprotein subunit: Noc_2471; succinate dehydrogenase iron-sulfur subunit: Noc_2470; succinate dehydrogenase cytochrome b subunit: Noc_2473; succinate dehydrogenase membrane anchor subunit: Noc_2472.
9) Fumarate <=> (S)-Malate. (S)-Malate <=> Fumarate + H2O (R01082, EC 4.2.1.2). Catalysed by fumarate hydratase, class II: Noc_1627.
10) (S)-Malate <=> Oxaloacetate. (S)-Malate + NAD+ <=> Oxaloacetate + NADH + H+ (R00342, EC 1.1.1.37). Catalysed by malate dehydrogenase: Noc_2802.

Valine/isoleucine biosynthesis, pyruvate => valine / 2-oxobutanoate => isoleucine (module M00019, complete in this genome)
1) Pyruvate <=> (S)-2-Acetolactate. (S)-2-Acetolactate + CO2 <=> 2 Pyruvate (R00226, EC 2.2.1.6). Catalysed by acetolactate synthase I/II/III large subunit: Noc_1266, Noc_2520; acetolactate synthase I/III small subunit: Noc_2519.
2) (S)-2-Acetolactate <=> 3-Hydroxy-3-methyl-2-oxobutanoic acid (R05071, EC 1.1.1.86). Catalysed by ketol-acid reductoisomerase: Noc_2518.
3) 3-Hydroxy-3-methyl-2-oxobutanoic acid => (R)-2,3-Dihydroxy-3-methylbutanoate. (R)-2,3-Dihydroxy-3-methylbutanoate + NADP+ <=> 3-Hydroxy-3-methyl-2-oxobutanoic acid + NADPH + H+ (R04440, EC 1.1.1.86). Catalysed by ketol-acid reductoisomerase: Noc_2518.
Alternative to steps 2-3: (S)-2-Acetolactate => (R)-2,3-Dihydroxy-3-methylbutanoate. (R)-2,3-Dihydroxy-3-methylbutanoate + NADP+ <=> (S)-2-Acetolactate + NADPH + H+ (R04439, EC 1.1.1.86). Catalysed by ketol-acid reductoisomerase: Noc_2518.
4) (R)-2,3-Dihydroxy-3-methylbutanoate <=> 3-Methyl-2-oxobutanoic acid. (R)-2,3-Dihydroxy-3-methylbutanoate <=> 3-Methyl-2-oxobutanoic acid + H2O (R04441, EC 4.2.1.9). Catalysed by dihydroxy-acid dehydratase: Noc_2001.
5) 3-Methyl-2-oxobutanoic acid <=> L-Valine. L-Valine + 2-Oxoglutarate <=> 3-Methyl-2-oxobutanoic acid + L-Glutamate (R01214, EC 2.6.1.42). Catalysed by branched-chain amino acid aminotransferase: Noc_0136.
6) New starting compound: 2-Oxobutanoate <=> (S)-2-Aceto-2-hydroxybutanoate. Pyruvate + 2-Oxobutanoate <=> (S)-2-Aceto-2-hydroxybutanoate + CO2 (R08648, EC 2.2.1.6). Catalysed by acetolactate synthase I/II/III large subunit: Noc_1266, Noc_2520; acetolactate synthase I/III small subunit: Noc_2519.
7) (S)-2-Aceto-2-hydroxybutanoate <=> (R)-3-Hydroxy-3-methyl-2-oxopentanoate (R05069, EC 1.1.1.86). Catalysed by ketol-acid reductoisomerase: Noc_2518.
8) (R)-3-Hydroxy-3-methyl-2-oxopentanoate => (R)-2,3-Dihydroxy-3-methylpentanoate. (R)-2,3-Dihydroxy-3-methylpentanoate + NADP+ <=> (R)-3-Hydroxy-3-methyl-2-oxopentanoate + NADPH + H+ (R05068, EC 1.1.1.86). Catalysed by ketol-acid reductoisomerase: Noc_2518.
9) (R)-2,3-Dihydroxy-3-methylpentanoate <=> (S)-3-Methyl-2-oxopentanoic acid. (R)-2,3-Dihydroxy-3-methylpentanoate <=> (S)-3-Methyl-2-oxopentanoic acid + H2O (R05070, EC 4.2.1.9). Catalysed by dihydroxy-acid dehydratase: Noc_2001.
10) (S)-3-Methyl-2-oxopentanoic acid <=> L-Isoleucine. L-Isoleucine + 2-Oxoglutarate <=> (S)-3-Methyl-2-oxopentanoic acid + L-Glutamate (R02199, EC 2.6.1.42). Catalysed by branched-chain amino acid aminotransferase: Noc_0136.

Glycolysis (Embden-Meyerhof pathway), glucose => pyruvate (module M00001, complete in this genome)
1) alpha-D-Glucose <=> alpha-D-Glucose 6-phosphate. ATP + alpha-D-Glucose <=> ADP + alpha-D-Glucose 6-phosphate (R01786, EC 2.7.1.2). Catalysed by glucokinase: Noc_1347.
2) alpha-D-Glucose 6-phosphate <=> D-Fructose 6-phosphate. Reaction R13199 (Noc_0903), as in step 9 of module M00004.
3) D-Fructose 6-phosphate <=> D-Fructose 1,6-bisphosphate. ATP + D-Fructose 6-phosphate <=> ADP + D-Fructose 1,6-bisphosphate (R00756, EC 2.7.1.11). Catalysed by ATP-dependent phosphofructokinase / diphosphate-dependent phosphofructokinase: Noc_2846.
4) D-Fructose 1,6-bisphosphate <=> Glycerone phosphate + D-Glyceraldehyde 3-phosphate. Reaction R01068 (Noc_2804), as in step 5 of module M00165.
5) Glycerone phosphate <=> D-Glyceraldehyde 3-phosphate. Reaction R01015 (Noc_2566), as in step 4 of module M00165.
6) D-Glyceraldehyde 3-phosphate <=> 3-Phospho-D-glyceroyl phosphate. Reaction R01061 (Noc_2807), as in step 3 of module M00165.
7) 3-Phospho-D-glyceroyl phosphate <=> 3-Phospho-D-glycerate. Reaction R01512 (Noc_2806), as in step 2 of module M00165.
8) 3-Phospho-D-glycerate <=> 2-Phospho-D-glycerate. 2-Phospho-D-glycerate <=> 3-Phospho-D-glycerate (R01518, EC 5.4.2.11, 5.4.2.12). Catalysed by 2,3-bisphosphoglycerate-dependent phosphoglycerate mutase: Noc_1395; 2,3-bisphosphoglycerate-independent phosphoglycerate mutase: Noc_0031.
9) 2-Phospho-D-glycerate <=> Phosphoenolpyruvate. 2-Phospho-D-glycerate <=> Phosphoenolpyruvate + H2O (R00658, EC 4.2.1.11). Catalysed by enolase 1/2/3: Noc_0852.
